Evidenced-Zma-Model_SEED_model (cropsinsilico/tissue-specific-FBA-models): flavonoid biosynthesis (in equisetum)
Organism: Zea mays
3 reactions and 4 genes.
The model file names no subsystems; reactions are grouped by the subsystem or pathway that their identifiers have in BiGG, VMH, KEGG or MetaCyc, so a group may be only a fragment of its pathway.

1. Naringenin chalcone isomerase, EC 5.5.1.6
   Isosalipurpol <=> 4',5,7-trihydroxyflavan-4-one  (cytosol_0)
   Genes: GRMZM2G119186_T01.CDS or GRMZM2G155329_T01.CDS or GRMZM2G119186_T02.CDS or GRMZM2G155329_T02.CDS

2. Naringenin chalcone isomerase, EC 5.5.1.6
   Isosalipurpol => 4',5,7-trihydroxyflavan-4-one  (nucleus_0)
   Genes: GRMZM2G119186_T01.CDS or GRMZM2G155329_T01.CDS or GRMZM2G119186_T02.CDS or GRMZM2G155329_T02.CDS

3. Naringenin chalcone isomerase, EC 5.5.1.6
   Isosalipurpol => 4',5,7-trihydroxyflavan-4-one  (endoplasmic_Reticulum_0)
   Genes: GRMZM2G119186_T01.CDS or GRMZM2G155329_T01.CDS or GRMZM2G119186_T02.CDS or GRMZM2G155329_T02.CDS

Genes: GRMZM2G119186_T01.CDS, GRMZM2G155329_T01.CDS, GRMZM2G119186_T02.CDS, GRMZM2G155329_T02.CDS